Pathway: Terpenoid backbone biosynthesis - Streptomyces sp. CdTB01
KEGG pathway scx00900
Organism: Streptomyces sp. CdTB01 (Prokaryotes > Bacteria > Actinomycetota > Streptomyces)
Derived from the reference map by orthology, which does not show that the pathway is active here.
Class: Metabolism > Metabolism of terpenoids and polyketides

Terpenoids, also known as isoprenoids, are a large class of natural products consisting of isoprene (C5) units. There are two biosynthetic pathways, the mevalonate pathway and the non-mevalonate pathway or the MEP/DOXP pathway, for the terpenoid building blocks: isopentenyl diphosphate (IPP) and dimethylallyl diphosphate (DMAPP). The action of prenyltransferases then generates higher-order building blocks: geranyl diphosphate (GPP), farsenyl diphosphate (FPP), and geranylgeranyl diphosphate (GGPP), which are the precursors of monoterpenoids (C10), sesquiterpenoids (C15), and diterpenoids (C20), respectively. Condensation of these building blocks gives rise to the precursors of sterols (C30) and carotenoids (C40). The MEP/DOXP pathway is absent in higher animals and fungi, but in green plants the MEP/DOXP and mevalonate pathways co-exist in separate cellular compartments. The MEP/DOXP pathway, operating in the plastids, is responsible for the formation of essential oil monoterpenes and linalyl acetate, some sesquiterpenes, diterpenes, and carotenoids and phytol. The mevalonate pathway, operating in the cytosol, gives rise to triterpenes, sterols, and most sesquiterpenes.

C5 isoprenoid biosynthesis, non-mevalonate pathway (module M00096, complete in this genome)
1. D-Glyceraldehyde 3-phosphate + Pyruvate <=> 1-Deoxy-D-xylulose 5-phosphate. Pyruvate + D-Glyceraldehyde 3-phosphate <=> 1-Deoxy-D-xylulose 5-phosphate + CO2 (R05636, EC 2.2.1.7). Catalysed by 1-deoxy-D-xylulose-5-phosphate synthase: AS200_08970, AS200_12385.
2. 1-Deoxy-D-xylulose 5-phosphate => 2-C-Methyl-D-erythritol 4-phosphate. 2-C-Methyl-D-erythritol 4-phosphate + NADP+ <=> 1-Deoxy-D-xylulose 5-phosphate + NADPH + H+ (R05688, EC 1.1.1.267). Catalysed by 1-deoxy-D-xylulose-5-phosphate reductoisomerase: AS200_13710.
3. 2-C-Methyl-D-erythritol 4-phosphate => 4-(Cytidine 5'-diphospho)-2-C-methyl-D-erythritol. 2-C-Methyl-D-erythritol 4-phosphate + CTP <=> 4-(Cytidine 5'-diphospho)-2-C-methyl-D-erythritol + Diphosphate (R05633, EC 2.7.7.60). Catalysed by 2-C-methyl-D-erythritol 4-phosphate cytidylyltransferase: AS200_25050.
4. 4-(Cytidine 5'-diphospho)-2-C-methyl-D-erythritol => 2-Phospho-4-(cytidine 5'-diphospho)-2-C-methyl-D-erythritol. 4-(Cytidine 5'-diphospho)-2-C-methyl-D-erythritol + ATP <=> 2-Phospho-4-(cytidine 5'-diphospho)-2-C-methyl-D-erythritol + ADP (R05634, EC 2.7.1.148). Catalysed by 4-diphosphocytidyl-2-C-methyl-D-erythritol kinase: AS200_26640.
5. 2-Phospho-4-(cytidine 5'-diphospho)-2-C-methyl-D-erythritol => 2-C-Methyl-D-erythritol 2,4-cyclodiphosphate. 2-Phospho-4-(cytidine 5'-diphospho)-2-C-methyl-D-erythritol <=> 2-C-Methyl-D-erythritol 2,4-cyclodiphosphate + CMP (R05637, EC 4.6.1.12). Catalysed by 2-C-methyl-D-erythritol 2,4-cyclodiphosphate synthase: AS200_25055.
6. 2-C-Methyl-D-erythritol 2,4-cyclodiphosphate => 1-Hydroxy-2-methyl-2-butenyl 4-diphosphate. 2-C-Methyl-D-erythritol 2,4-cyclodiphosphate + 2 Reduced ferredoxin <=> 1-Hydroxy-2-methyl-2-butenyl 4-diphosphate + H2O + 2 Oxidized ferredoxin (R08689, EC 1.17.7.1). Catalysed by (E)-4-hydroxy-3-methylbut-2-enyl-diphosphate synthase: AS200_08975, AS200_13700. Alternatively: 1-Hydroxy-2-methyl-2-butenyl 4-diphosphate + H2O + Oxidized flavodoxin <=> 2-C-Methyl-D-erythritol 2,4-cyclodiphosphate + Reduced flavodoxin (R10859, EC 1.17.7.3). Catalysed by (E)-4-hydroxy-3-methylbut-2-enyl-diphosphate synthase: AS200_08975, AS200_13700.
7. 1-Hydroxy-2-methyl-2-butenyl 4-diphosphate => Isopentenyl diphosphate. 1-Hydroxy-2-methyl-2-butenyl 4-diphosphate + 2 Reduced ferredoxin + 2 H+ <=> Isopentenyl diphosphate + 2 Oxidized ferredoxin + H2O (R05884, EC 1.17.7.4). Catalysed by 4-hydroxy-3-methylbut-2-en-1-yl diphosphate reductase: AS200_18535.
8. Isopentenyl diphosphate <=> Dimethylallyl diphosphate (R01123, EC 5.3.3.2). Catalysed by isopentenyl-diphosphate Delta-isomerase: AS200_09060.

C10-C20 isoprenoid biosynthesis, bacteria (module M00364, complete in this genome)
1. Dimethylallyl diphosphate + Isopentenyl diphosphate => Geranyl diphosphate. Dimethylallyl diphosphate + Isopentenyl diphosphate <=> Diphosphate + Geranyl diphosphate (R01658, EC 2.5.1.1). Catalysed by geranylgeranyl diphosphate synthase, type I: AS200_08995, AS200_17480, AS200_40850, AS200_41685.
2. Geranyl diphosphate + Isopentenyl diphosphate => trans,trans-Farnesyl diphosphate. Geranyl diphosphate + Isopentenyl diphosphate <=> Diphosphate + trans,trans-Farnesyl diphosphate (R02003, EC 2.5.1.10). Catalysed by geranylgeranyl diphosphate synthase, type I: AS200_08995, AS200_17480, AS200_40850, AS200_41685.
3. trans,trans-Farnesyl diphosphate + Isopentenyl diphosphate => Geranylgeranyl diphosphate. trans,trans-Farnesyl diphosphate + Isopentenyl diphosphate <=> Diphosphate + Geranylgeranyl diphosphate (R02061, EC 2.5.1.29). Catalysed by geranylgeranyl diphosphate synthase, type I: AS200_08995, AS200_17480, AS200_40850, AS200_41685.

Further reactions
* Acetyl-CoA <=> Acetoacetyl-CoA. 2 Acetyl-CoA <=> CoA + Acetoacetyl-CoA (R00238, EC 2.3.1.9). Catalysed by acetyl-CoA C-acetyltransferase: AS200_09145, AS200_16480, AS200_26995, AS200_40365.
* trans-Anhydromevalonate 5-phosphate => Isopentenyl phosphate. trans-Anhydromevalonate 5-phosphate <=> Isopentenyl phosphate + CO2 (R12895, EC 4.1.1.126). Catalysed by flavin prenyltransferase: AS200_21105.
* Geranyl diphosphate + Isopentenyl diphosphate => 2-cis,6-trans-Farnesyl diphosphate. Geranyl diphosphate + Isopentenyl diphosphate <=> 2-cis,6-trans-Farnesyl diphosphate + Diphosphate (R08528, EC 2.5.1.68). Catalysed by short-chain Z-isoprenyl diphosphate synthase: AS200_18650.
* 1-Hydroxy-2-methyl-2-butenyl 4-diphosphate => Dimethylallyl diphosphate. Dimethylallyl diphosphate + 2 Oxidized ferredoxin + H2O <=> 1-Hydroxy-2-methyl-2-butenyl 4-diphosphate + 2 Reduced ferredoxin + 2 H+ (R08210, EC 1.17.7.4). Catalysed by 4-hydroxy-3-methylbut-2-en-1-yl diphosphate reductase: AS200_18535.
* trans,trans-Farnesyl diphosphate => di-trans,poly-cis-Undecaprenyl diphosphate. trans,trans-Farnesyl diphosphate + 8 Isopentenyl diphosphate <=> di-trans,poly-cis-Undecaprenyl diphosphate + 8 Diphosphate (R06447, EC 2.5.1.31). Catalysed by undecaprenyl diphosphate synthase: AS200_30015.

Modules complete in this genome
* C10-C20 isoprenoid biosynthesis, bacteria (M00364)
* C10-C20 isoprenoid biosynthesis, archaea (M00365)
* C5 isoprenoid biosynthesis, non-mevalonate pathway (M00096)
